Galactose metabolism in Arcobacter nitrofigilis (strain ATCC 33309 / DSM 7299 / LMG 7604 / NCTC 12251 / CI)
Subsystem of Path2Models BMID000000140561, a genome-scale metabolic model of Arcobacter nitrofigilis (strain ATCC 33309 / DSM 7299 / LMG 7604 / NCTC 12251 / CI). It holds 3 reactions and 8 genes.
The model assigns no subsystems; reactions are grouped by the KEGG pathway of their KEGG reaction, so a group may be only a fragment of its pathway. Arrows are two-way because the pipeline did not curate directions.

- alpha-D-glucose 6-phosphate(2-) <=> alpha-D-glucose 1-phosphate(2-) in the intracellular. alpha-D-Glucose 1-phosphate 1,6-phosphomutase (EC 5.4.2.10, 5.4.2.2, 5.4.2.5, 5.4.2.6, 5.4.2.8), encoded by Arnit_0104 or Arnit_0218.
- H(+) + diphosphate(3-) + UDP-D-glucose(2-) <=> H(+) + UTP (3-) + alpha-D-glucose 1-phosphate(2-) in the intracellular. UTP:alpha-D-glucose-1-phosphate uridylyltransferase (EC 2.7.7.9), encoded by Arnit_0213 or Arnit_0363.
- UDP-D-glucose(2-) <=> UDP-alpha-D-galactose in the intracellular. UDP-glucose 4-epimerase (EC 5.1.3.2), encoded by Arnit_2541 or Arnit_2555 or Arnit_2567 or Arnit_2576.

Genes: Arnit_0104, Arnit_0218, Arnit_0213, Arnit_0363, Arnit_2541, Arnit_2555, Arnit_2567, Arnit_2576